Inositol phosphate metabolism in Clostridium novyi NT
Subsystem of Clostridium_18 (cgj-tang/MAMBO_MCMC_run), a genome-scale metabolic model of Clostridium novyi NT. It holds 3 reactions and 4 genes.
The model file names no subsystems; reactions are grouped by the subsystem or pathway that their identifiers have in BiGG, VMH, KEGG or MetaCyc, so a group may be only a fragment of its pathway.

1. ATP:1D-myo-inositol-1,3,4,6-tetrakisphosphate 5-phosphotransferase, EC 2.7.1.140
   ATP + Inositol 1,3,4,6-tetrakisphosphate ⇌ ADP + Inositol 1,3,4,5,6-pentakisphosphate  (cytosol_0)
   Genes: fig|386415.7.peg.1821

2. myo inositol hexakisphosphate 4 phosphohydrolase, EC 3.1.3.26, 3.1.3.62
   H2O + Phytate ⇌ Phosphate + H+ + Inositol 1,2,3,5,6-pentakisphosphate  (cytosol_0)
   Genes: (fig|386415.7.peg.958) or (fig|386415.7.peg.1716)

3. 3D 3 54 Trihydroxycyclohexane 1 2 dione acylhydrolase decyclizing, EC 3.7.1.-, 3.7.1.22
   H2O + DKDI → H+ + 5-Deoxy glucuronic acid  (cytosol_0)
   Genes: fig|386415.7.peg.2080